1249655.3 (emmamglass/PATHGENN): genome-scale metabolic model of Ehrlichia chaffeensis str. Saint Vincent
File 1249655.3.sbml in the GitHub repository emmamglass/PATHGENN.

The model has 645 reactions, 730 metabolites and 281 genes. Metabolites by compartment: cytosol 692, extracellular 38.
The model file names no subsystems; reactions are grouped by the subsystem or pathway that their identifiers have in BiGG, VMH, KEGG or MetaCyc, so a group may be only a fragment of its pathway.

Subsystems (reactions, genes):
- Reactions with no subsystem: 80, 35
- Purine metabolism: 48, 33
- Exchange and demand reactions: 44, 0
- Fatty acid biosynthesis: 39, 7
- Transport: 35, 0
- Pyrimidine metabolism: 31, 23
- Metabolism of xenobiotics by cytochrome P450: 20, 2
- Fatty acid elongation: 17, 2
- Ubiquinone and other terpenoid-quinone biosynthesis: 16, 8
- Glycolysis / Gluconeogenesis: 14, 14
- Porphyrin and chlorophyll metabolism: 14, 12
- Arginine and proline metabolism: 14, 9
- Citrate cycle (TCA cycle): 13, 13
- Alanine, aspartate and glutamate metabolism: 12, 13
- Folate biosynthesis: 10, 6
- Pentose phosphate pathway: 10, 8
- Terpenoid backbone biosynthesis: 9, 8
- Glycine, serine and threonine metabolism: 9, 11
- Riboflavin metabolism: 9, 7
- Lysine biosynthesis: 8, 9
- Nicotinate and nicotinamide metabolism: 8, 8
- Glycerophospholipid metabolism: 8, 9
- Thiamine metabolism: 8, 6
- Cysteine and methionine metabolism: 8, 6
- Pantothenate and CoA biosynthesis: 8, 7
- Valine, leucine and isoleucine degradation: 8, 4
- Vitamin B6 metabolism: 8, 5
- Nitrogen metabolism: 7, 7
- One carbon pool by folate: 6, 7
- beta-Alanine metabolism: 6, 3
- Biotin metabolism: 6, 7
- Glutathione metabolism: 5, 5
- Selenocompound metabolism: 4, 9
- Phenylalanine metabolism: 4, 4
- Drug metabolism - cytochrome P450: 4, 2
- Amino sugar and nucleotide sugar metabolism: 4, 2
- Pyruvate metabolism: 4, 3
- Benzoate degradation: 4, 3
- Methane metabolism: 4, 4
- Phenylalanine, tyrosine and tryptophan biosynthesis: 3, 1
- Glyoxylate and dicarboxylate metabolism: 3, 5
- Aminobenzoate degradation: 3, 1
- Fructose and mannose metabolism: 3, 2
- Fatty Acid Degradation: 3, 3
- Monoterpenoid biosynthesis: 3, 1
- Tryptophan metabolism: 2, 2
- Aminoacyl-tRNA biosynthesis: 2, 3
- Drug metabolism - other enzymes: 2, 3
- Inositol phosphate metabolism: 2, 1
- Carbon fixation in photosynthetic organisms: 2, 2
- Naphthalene degradation: 2, 1
- Tyrosine metabolism: 2, 1
- superpathway of fatty acid biosynthesis II (plant): 2, 0
- Phenylpropanoid biosynthesis: 1, 1
- pyruvate fermentation to acetate and lactate I: 1, 5
- superpathway of cytosolic glycolysis (plants), pyruvate dehydrogenase and TCA cycle: 1, 4
- D-Alanine metabolism: 1, 1
- Peptidoglycan biosynthesis: 1, 3
- Styrene degradation: 1, 1
- Butanoate metabolism: 1, 1
- unsaturated, even numbered fatty acid beta-oxidation: 1, 1
- Biosynthesis of unsaturated fatty acids: 1, 2
- Lipopolysaccharide biosynthesis: 1, 1
- molybdenum cofactor biosynthesis: 1, 2
- gallate degradation II: 1, 1
- C5-Branched dibasic acid metabolism: 1, 2
- Galactose metabolism: 1, 1
- Glycerolipid metabolism: 1, 1
- Lipoic acid metabolism: 1, 2
- Histidine metabolism: 1, 1
- Starch and sucrose metabolism: 1, 1
- Streptomycin biosynthesis: 1, 1
- Biosynthesis of ansamycins: 1, 1
- Chloroalkane and chloroalkene degradation: 1, 1
- Retinol metabolism: 1, 1
- superpathway of seleno-compound metabolism: 1, 1
- Limonene and pinene degradation: 1, 1
- Chlorocyclohexane and chlorobenzene degradation: 1, 1
- Steroid degradation: 1, 1
- sorbitol biosynthesis II: 1, 0
- anaerobic aromatic compound degradation (Thauera aromatica): 1, 0
- C4 photosynthetic carbon assimilation cycle, NAD-ME type: 1, 0
- Carbon fixation pathways in prokaryotes: 1, 0
- Sulfur metabolism: 1, 0
- Toluene degradation: 1, 0
- iron reduction and absorption: 1, 0
- L-valine degradation I: 1, 0
- Pentose and glucuronate interconversions: 1, 0
- 2'-deoxy-alpha-D-ribose 1-phosphate degradation: 1, 0
- Valine, leucine and isoleucine biosynthesis: 1, 0
- 2-deoxy-D-ribose degradation I: 1, 0
- mixed acid fermentation: 1, 0
- fatty acid salvage: 1, 0
- oxygenic photosynthesis: 1, 0
- superpathway of bacteriochlorophyll a biosynthesis: 1, 0
- homolactic fermentation: 1, 0
- reductive TCA cycle II: 1, 0
- L-proline biosynthesis II (from arginine): 1, 0

Biomass reaction Biomass Reaction: 0.4 Protein biosynthesis + 0.15 RNA transcription + 0.05 DNA replication + 0.05 Lipid + 0.2 Cofactor Pool + 20 H2O + 20 ATP => Biomass + 20 ADP + 20 Phosphate